Methane metabolism in Lachnospiraceae bacterium CIM:MAG 844 / Firmicutes bacterium CAG:95 (metagenomic species pangenome msp_0060)
Subsystem of Gut microbiome atlas model msp_0060, a genome-scale metabolic model of Lachnospiraceae bacterium CIM:MAG 844 / Firmicutes bacterium CAG:95 (metagenomic species pangenome msp_0060). It holds 7 reactions.
The model file names no subsystems; reactions are grouped by the subsystem or pathway that their identifiers have in BiGG, VMH, KEGG or MetaCyc, so a group may be only a fragment of its pathway.

1. rxn03644, EC 5.-.-.-
   D-arabino-6-Phospho-hex-3-ulose <-> D-fructose-6-phosphate  (cytosol)

2. ATP:D-fructose-6-phosphate 1-phosphotransferase, EC 2.7.1.11
   ATP + D-fructose-6-phosphate -> ADP + D-fructose-1,6-bisphosphate  (cytosol)

3. D-Fructose-1,6-bisphosphate 1-phosphohydrolase, EC 3.1.3.11
   H2O + D-fructose-1,6-bisphosphate -> Phosphate + H+ + D-fructose-6-phosphate  (cytosol)

4. D-Fructose-1,6-bisphosphate D-glyceraldehyde-3-phosphate-lyase, EC 4.1.2.13
   D-fructose-1,6-bisphosphate <-> Glycerone-phosphate + Glyceraldehyde3-phosphate  (cytosol)

5. Hydrogen:(acceptor) oxidoreductase, EC 1.12.98.1
   Coenzyme F420 + H2 -> Reduced coenzyme F420  (cytosol)

6. carbon-monoxide,water:ferredoxin oxidoreductase, EC 1.2.7.4
   H2O + CO + Oxidizedferredoxin <-> CO2 + 3 H+ + Reducedferredoxin  (cytosol)

7. rxn07849, EC 1.2.99.5
   H2O + Formylmethanofuran <-> Formate + Methanofuran  (cytosol)